One subsystem of Fusobacterium nucleatum subsp nucleatum ATCC 25586 (Bhagyasri20/ScRNA_seq), a genome-scale metabolic model of Fusobacterium nucleatum: 3 reactions and 3 genes.
The model file names no subsystems; reactions are grouped by the subsystem or pathway that their identifiers have in BiGG, VMH, KEGG or MetaCyc, so a group may be only a fragment of its pathway.

1. Formamidopyrimidine Nucleoside Triphosphate 7, 8-8, 9-Dihydrolase, EC 3.5.4.16
   H2O + Formamidopyrimidine nucleoside triphosphate -> Formate + H+ + 2,5-Diaminopyrimidine nucleoside triphosphate  (cytosol)
   Genes: 68766.4.peg.57

2. Dihydroneopterin aldolase
   Dihydroneopterin -> 2-Amino-4-hydroxy-6-hydroxymethyl-7,8-dihydropteridine + Glycolaldehyde  (cytosol)
   Genes: 469604.7.1822_7.peg

3. Dihydropteroate synthase
   2-Amino-4-hydroxy-6-hydroxymethyl-7,8-dihydropteridine + 4-Aminobenzoate -> Dihydropteroate + H2O  (cytosol)
   Genes: 68766.4.peg.59

Genes: 68766.4.peg.57, 469604.7.1822_7.peg, 68766.4.peg.59

Subsystem: Folate biosynthesis